Glycolysis / Gluconeogenesis in an organism or community that the file does not name
Subsystem of ecoli_ed1a (areias03/areias03.github.io), a genome-scale metabolic model of an organism or community that the file does not name. It holds 23 reactions and 40 genes.
The model file names no subsystems; reactions are grouped by the subsystem or pathway that their identifiers have in BiGG, VMH, KEGG or MetaCyc, so a group may be only a fragment of its pathway.

1. Enolase (ENO), EC 4.2.1.11
   D-Glycerate 2-phosphate <=> H2O + Phosphoenolpyruvate  (cytosol)
   Genes: WP_000036723.1
   Rhea 10164, 10165; KEGG R00658; MetaNetX MNXR97932

2. Pyruvate kinase (PYK), EC 2.7.1.40
   ADP + H+ + Phosphoenolpyruvate => ATP + Pyruvate  (cytosol)
   Genes: WP_000044679.1 or WP_000091149.1 or WP_001304331.1
   Rhea 18157, 18158; KEGG R00200; MetaNetX MNXR103371

3. Pyruvate dehydrogenase (PDH), EC 1.2.1.51, 1.2.4.1, 1.8.1.4, 2.3.1.12
   Coenzyme A + Nicotinamide adenine dinucleotide + Pyruvate => Acetyl-CoA + CO2 + Nicotinamide adenine dinucleotide - reduced  (cytosol)
   Genes: (WP_000003823.1 and WP_000102485.1) or (WP_000003823.1 and WP_000102485.1 and WP_000963500.1)
   Rhea 28042, 28043; KEGG R00209; MetaNetX MNXR102425

4. Phosphoenolpyruvate synthase (PPS), EC 2.7.9.2
   ATP + H2O + Pyruvate => AMP + 2 H+ + Phosphoenolpyruvate + Phosphate  (cytosol)
   Genes: WP_000069388.1
   Rhea 11364, 11365; KEGG R00199; MetaNetX MNXR103140

5. Glucose-1-phosphatase (G1PP), EC 3.1.3.10
   D-Glucose 1-phosphate + H2O => D-Glucose + Phosphate  (cytosol)
   Genes: WP_000985549.1 or WP_001203415.1 or WP_001314324.1
   Rhea 19933, 19934; KEGG R00304; MetaNetX MNXR99844

6. Aldose 1-epimerase (glucose) (GALM1)
   D-Glucose (glc__bD_c) <=> D-Glucose (glc__D_c)  (cytosol)
   Genes: WP_001167545.1
   MetaNetX MNXR138465

7. Hexokinase (D-glucose:ATP) (HEX1), EC 2.7.1.1, 2.7.1.2
   ATP + D-Glucose => ADP + D-Glucose 6-phosphate + H+  (cytosol)
   Genes: WP_000170355.1 or WP_000187594.1 or WP_000225284.1 or WP_012601664.1
   Rhea 17825, 17826; KEGG R00299; MetaNetX MNXR100612

8. G6PI2_2
   D-Glucose 6-phosphate <=> Alpha-D-glucose 6 phosphate  (cytosol)

9. Glucose-6-phosphate phosphatase (G6PP), EC 3.1.3.58, 3.1.3.9
   D-Glucose 6-phosphate + H2O => D-Glucose + Phosphate  (cytosol)
   Genes: WP_000114252.1 or WP_000285366.1 or WP_001203415.1
   Rhea 16689, 16690; KEGG R00303; MetaNetX MNXR99912

10. Glucose-6-phosphate isomerase (PGI), EC 5.3.1.9
   D-Glucose 6-phosphate <=> D-Fructose 6-phosphate  (cytosol)
   Genes: WP_000789981.1
   MetaNetX MNXR102535

11. Fructose 6-phosphate aldolase (F6PA), EC 4.1.2
   D-Fructose 6-phosphate <=> Dihydroxyacetone + Glyceraldehyde 3-phosphate  (cytosol)
   Genes: WP_000424857.1 or WP_001298570.1
   Rhea 28002, 28003; MetaNetX MNXR99075

12. Fructose-bisphosphate aldolase (FBA), EC 4.1.2.13
   D-Fructose 1,6-bisphosphate <=> Dihydroxyacetone phosphate + Glyceraldehyde 3-phosphate  (cytosol)
   Genes: WP_000034375.1 or WP_000457127.1 or WP_000878886.1 or WP_000961375.1
   Rhea 14729, 14730; KEGG R01068; MetaNetX MNXR99459

13. Triose-phosphate isomerase (TPI), EC 5.3.1.1
   Dihydroxyacetone phosphate <=> Glyceraldehyde 3-phosphate  (cytosol)
   Genes: WP_001216325.1
   Rhea 18585, 18586; KEGG R01015; MetaNetX MNXR104918

14. Glyceraldehyde-3-phosphate dehydrogenase (GAPD), EC 1.2.1.12, 1.2.1.59
   Glyceraldehyde 3-phosphate + Nicotinamide adenine dinucleotide + Phosphate <=> 3-Phospho-D-glyceroyl phosphate + H+ + Nicotinamide adenine dinucleotide - reduced  (cytosol)
   Genes: WP_000048685.1 or WP_000153502.1
   Rhea 10300, 10301; KEGG R01061; MetaNetX MNXR100040

15. Glyceraldehyde-3-phosphate dehydrogenase (NAD(P)+) (phosphorylating) (GAPDi_nadp), EC 1.2.1.13, 1.2.1.59
   3-Phospho-D-glyceroyl phosphate + H+ + Nicotinamide adenine dinucleotide phosphate - reduced => Glyceraldehyde 3-phosphate + Nicotinamide adenine dinucleotide phosphate + Phosphate  (cytosol)
   Genes: WP_000048685.1
   Rhea 10296, 10297; KEGG R01063; MetaNetX MNXR100041

16. Phosphoglycerate kinase (PGK), EC 2.7.2.3
   3-Phospho-D-glycerate + ATP <=> 3-Phospho-D-glyceroyl phosphate + ADP  (cytosol)
   Genes: WP_000111269.1
   Rhea 14801, 14802; KEGG R01512; MetaNetX MNXR102538

17. Phosphofructokinase (PFK), EC 2.7.1.11
   ATP + D-Fructose 6-phosphate => ADP + D-Fructose 1,6-bisphosphate + H+  (cytosol)
   Genes: WP_000251747.1 or WP_000591795.1
   Rhea 16109, 16110; MetaNetX MNXR102507

18. Fructose-bisphosphatase (FBP), EC 3.1.3.11
   D-Fructose 1,6-bisphosphate + H2O => D-Fructose 6-phosphate + Phosphate  (cytosol)
   Genes: WP_000853753.1 or WP_000985549.1 or WP_001250644.1
   Rhea 11064, 11065; MetaNetX MNXR99465

19. Glucose-1-phosphatase (G1PPpp), EC 3.1.3.10
   D-Glucose 1-phosphate + H2O => D-Glucose + Phosphate  (periplasm)
   Genes: WP_001295821.1
   Rhea 19933, 19934; KEGG R00304; MetaNetX MNXR99844

20. Glucose-1-phosphate adenylyltransferase (GLGC), EC 2.7.7.27
   ATP + D-Glucose 1-phosphate + H+ => ADPglucose + Diphosphate  (cytosol)
   Genes: WP_000253975.1
   Rhea 12120, 12121; KEGG R00948; MetaNetX MNXR100243

21. Phosphoglycerate mutase (PGM), EC 5.4.2.1, 5.4.2.11, 5.4.2.12
   D-Glycerate 2-phosphate <=> 3-Phospho-D-glycerate  (cytosol)
   Genes: WP_000942350.1 or WP_001295305.1 or WP_012601793.1
   Rhea 15901, 15902; KEGG R01518; MetaNetX MNXR102547

22. 1,4-alpha-glucan branching enzyme (glycogen -> bglycogen) (GLBRAN2), EC 2.4.1.18
   Glycogen C6H10O5 => Branching glycogen  (cytosol)
   Genes: WP_001283712.1
   MetaNetX MNXR100155

23. Glycogen debranching enzyme (bglycogen -> glycogen) (GLDBRAN2), EC 2.4.1.18
   Branching glycogen => Glycogen C6H10O5  (cytosol)
   Genes: WP_000192571.1
   MetaNetX MNXR100155